199.901 (emmamglass/PATHGENN): Fatty acid biosynthesis
Organism: Campylobacter concisus
44 reactions and 20 genes.
The model file names no subsystems; reactions are grouped by the subsystem or pathway that their identifiers have in BiGG, VMH, KEGG or MetaCyc, so a group may be only a fragment of its pathway.
The model names genes by KEGG entries, such as ccc:G157_02160. These are probably homologs, not this organism's own genes.

1. (3R)-3-Hydroxypalmitoyl-[acyl-carrier-protein]:NADP+ oxidoreductase (rxn31257_c), EC 1.1.1.100, 2.3.1.85, 2.3.1.86
   R-3-hydroxypalmitoyl-acyl-carrierprotein- + NADP + 2 H+ <=> 3-oxohexadecanoyl-acp + NADPH  (cytosol)
   Genes: ccc:G157_02160 or cco:CCC13826_2168 or pmx:PERMA_1399 or ccoc:CCON33237_1571

2. 3-oxoacyl-[acyl-carrier-protein] synthase (rxn31276_c), EC 2.3.1.179, 2.3.1.180, 2.3.1.41
   Myristoyl-ACP + Malonyl-acyl-carrierprotein- <=> CO2 + 3-oxohexadecanoyl-acp + ACP  (cytosol)
   Genes: aok:A3BBH6_12050 or cco:CCC13826_2166 or cco:CCC13826_2169 or mali:EYF70_05635 or cco:CCC13826_0560

3. Fatty-Acyl-Acp Hydrolase (N-C8:0) (rxn34727_c), EC 3.1.2.-, 3.1.2.14
   Octanoyl-ACP + H2O <=> octanoate + ACP + H+  (cytosol)
   Genes: roc:HF520_01885

4. Fatty-Acyl-Acp Hydrolase (N-C10:0) (rxn34719_c), EC 3.1.2.-, 3.1.2.14
   Decanoyl-ACP + H2O <=> Decanoate + H+ + ACP  (cytosol)
   Genes: roc:HF520_01885

5. 3.1.2.21-RXN (rxn37968_c), EC 3.1.2.14
   Dodecanoyl-ACP + H2O <=> ddca + H+ + ACP  (cytosol)
   Genes: roc:HF520_01885

6. 3-oxo-hexanoyl-[acyl-carrier protein] synthase (rxn38482_c), EC 2.3.1.179, 2.3.1.180, 2.3.1.41
   Butyryl-ACP + Malonyl-acyl-carrierprotein- <=> CO2 + 3-Oxohexanoyl-[acp] + ACP  (cytosol)
   Genes: aok:A3BBH6_12050 or cco:CCC13826_2166 or cco:CCC13826_2169 or mali:EYF70_05635 or cco:CCC13826_0560

7. 3-Hydroxyhexanoyl-[Acyl-Carrier Protein] Reductase (rxn38484_c), EC 1.1.1.100, 2.3.1.85, 2.3.1.86
   D-3-Hydroxyhexanoyl-[acp] + NADP <=> 3-Oxohexanoyl-[acp] + NADPH  (cytosol)
   Genes: ccc:G157_02160 or cco:CCC13826_2168 or pmx:PERMA_1399 or ccoc:CCON33237_1571

8. 3-oxo-decanoyl-[acyl-carrier protein] synthase (rxn38486_c), EC 2.3.1.179, 2.3.1.180, 2.3.1.41
   Octanoyl-ACP + Malonyl-acyl-carrierprotein- <=> CO2 + 3-oxodecanoyl-acp + ACP  (cytosol)
   Genes: aok:A3BBH6_12050 or cco:CCC13826_2166 or cco:CCC13826_2169 or mali:EYF70_05635 or cco:CCC13826_0560

9. (3R)-3-Hydroxydecanoyl-[acyl-carrier-protein]:NADP+ oxidoreductase (rxn31255_c), EC 1.1.1.100, 2.3.1.85, 2.3.1.86
   (R)-3-Hydroxydecanoyl-[acyl-carrier protein] + NADP <=> 3-oxodecanoyl-acp + NADPH + H+  (cytosol)
   Genes: ccc:G157_02160 or cco:CCC13826_2168 or pmx:PERMA_1399 or ccoc:CCON33237_1571

10. Beta-Ketoacyl-Acp Synthetase (rxn38490_c), EC 2.3.1.179, 2.3.1.180, 2.3.1.41
   Dodecanoyl-ACP + Malonyl-acyl-carrierprotein- <=> CO2 + 3-oxotetradecanoyl-acp + ACP  (cytosol)
   Genes: aok:A3BBH6_12050 or cco:CCC13826_2166 or cco:CCC13826_2169 or mali:EYF70_05635 or cco:CCC13826_0560

11. 3-Oxo-Meristoyl-[Acyl-Carrier Protein] Reductase (rxn38492_c), EC 1.1.1.100, 2.3.1.85, 2.3.1.86
   HMA + NADP <=> 3-oxotetradecanoyl-acp + NADPH  (cytosol)
   Genes: ccc:G157_02160 or cco:CCC13826_2168 or pmx:PERMA_1399 or ccoc:CCON33237_1571

12. 3-oxo-octanoyl-[acyl-carrier protein] synthase (rxn38485_c), EC 2.3.1.179, 2.3.1.180, 2.3.1.41
   Hexanoyl-ACP + H+ + Malonyl-acyl-carrierprotein- <=> CO2 + 3-oxooctanoyl-acp + ACP  (cytosol)
   Genes: aok:A3BBH6_12050 or cco:CCC13826_2166 or cco:CCC13826_2169 or mali:EYF70_05635 or cco:CCC13826_0560

13. (3R)-3-Hydroxyoctanoyl-[acyl-carrier-protein]:NADP+ oxidoreductase (rxn31256_c), EC 1.1.1.100, 2.3.1.85, 2.3.1.86
   (R)-3-Hydroxyoctanoyl-[acyl-carrier protein] + NADP <=> 3-oxooctanoyl-acp + NADPH + H+  (cytosol)
   Genes: ccc:G157_02160 or cco:CCC13826_2168 or pmx:PERMA_1399 or ccoc:CCON33237_1571

14. Acetoacetyl-[Acyl-Carrier Protein] Synthase (rxn37965_c), EC 2.3.1.179, 2.3.1.180, 2.3.1.41
   Acetyl-ACP + Malonyl-acyl-carrierprotein- <=> CO2 + Acetoacetyl-ACP + ACP  (cytosol)
   Genes: aok:A3BBH6_12050 or cco:CCC13826_2166 or cco:CCC13826_2169 or mali:EYF70_05635 or cco:CCC13826_0560

15. (3R)-3-Hydroxybutanoyl-[acyl-carrier protein]:NADP+ oxidoreductase (rxn31254_c), EC 1.1.1.100, 2.3.1.85, 2.3.1.86
   (R)-3-Hydroxybutanoyl-[acyl-carrier protein] + NADP <=> Acetoacetyl-ACP + NADPH  (cytosol)
   Genes: ccc:G157_02160 or cco:CCC13826_2168 or pmx:PERMA_1399 or ccoc:CCON33237_1571

16. 3-oxo-dodecanoyl-[acyl-carrier protein] synthase (rxn38487_c), EC 2.3.1.179, 2.3.1.180, 2.3.1.41
   Decanoyl-ACP + Malonyl-acyl-carrierprotein- <=> CO2 + 3-oxododecanoyl-acp + ACP  (cytosol)
   Genes: aok:A3BBH6_12050 or cco:CCC13826_2166 or cco:CCC13826_2169 or mali:EYF70_05635 or cco:CCC13826_0560

17. 3-Oxo-Dodecanoyl-[Acyl-Carrier Protein] Reductase (rxn38489_c), EC 1.1.1.100, 2.3.1.85, 2.3.1.86
   D-3-Hydroxydodecanoyl-[acp] + NADP <=> 3-oxododecanoyl-acp + NADPH  (cytosol)
   Genes: ccc:G157_02160 or cco:CCC13826_2168 or pmx:PERMA_1399 or ccoc:CCON33237_1571

18. 3-Oxoacyl-[Acyl-Carrier-Protein] Synthase Homolog (rxn30096_c), EC 2.3.1.-, 2.3.1.179, 2.3.1.41
   hexadecanoyl-acp + H+ + Malonyl-acyl-carrierprotein- <=> 3-Oxostearoyl-[acp] + CO2 + ACP  (cytosol)
   Genes: aok:A3BBH6_12050 or cco:CCC13826_2166 or cco:CCC13826_2169 or mali:EYF70_05635 or cco:CCC13826_0560

19. FabD (rxn30156_c), EC 2.3.1.39, 2.3.1.85, 2.3.1.86
   H+ + Malonyl-CoA + ACP <=> CoA + Malonyl-acyl-carrierprotein-  (cytosol)
   Genes: cco:CCC13826_0926

20. acetyl-CoA:[acyl-carrier-protein] S-acetyltransferase (rxn05349_c), EC 2.3.1.179, 2.3.1.180, 2.3.1.38
   Acetyl-CoA + ACP => CoA + Acetyl-ACP  (cytosol)

21. Fatty-Acid Synthase (rxn31323_c), EC 2.3.1.85, 2.3.1.86, 4.2.1.58
   (R)-3-Hydroxyoctanoyl-[acyl-carrier protein] <=> (2E)-Octenoyl-[acp] + H2O  (cytosol)
   Genes: cco:CCC13826_2122

22. Enoyl-[Acyl-Carrier-Protein] Reductase (Nadph) (N-C8:0) (rxn34718_c), EC 1.3.1.10, 1.3.1.39, 2.3.1.85
   NADPH + H+ + (2E)-Octenoyl-[acp] <=> NADP + Octanoyl-ACP  (cytosol)
   Genes: cco:CCC13826_0513

23. Trans Oct-2-Enoyl-[Acp] Reductase (rxn25746_c), EC 1.3.1.9, 2.3.1.86
   NAD + Octanoyl-ACP <=> NADH + H+ + (2E)-Octenoyl-[acp]  (cytosol)
   Genes: cco:CCC13826_0513

24. Fatty-Acid Synthase (rxn31322_c), EC 2.3.1.85, 2.3.1.86, 4.2.1.58
   D-3-Hydroxyhexanoyl-[acp] <=> (2E)-Hexenoyl-[acp] + H2O  (cytosol)
   Genes: cco:CCC13826_2122

25. Enoyl-[Acyl-Carrier-Protein] Reductase (Nadph) (N-C6:0) (rxn34717_c), EC 1.3.1.10, 1.3.1.39, 2.3.1.85
   NADPH + H+ + (2E)-Hexenoyl-[acp] <=> NADP + Hexanoyl-ACP  (cytosol)
   Genes: cco:CCC13826_0513

26. Trans Hex-2-Enoyl-[Acp]-Reductase (rxn25745_c), EC 1.3.1.9, 2.3.1.86
   NAD + Hexanoyl-ACP <=> NADH + H+ + (2E)-Hexenoyl-[acp]  (cytosol)
   Genes: cco:CCC13826_0513

27. Fatty-Acid Synthase (rxn31324_c), EC 2.3.1.85, 2.3.1.86, 4.2.1.58
   (R)-3-Hydroxydecanoyl-[acyl-carrier protein] <=> (2E)-Decenoyl-[acp] + H2O + H+  (cytosol)
   Genes: cco:CCC13826_2122

28. 2enoyl-acp reductase (c10:0) (rxn31272_c), EC 1.3.1.9, 2.3.1.86
   NAD + Decanoyl-ACP <=> NADH + 2 H+ + (2E)-Decenoyl-[acp]  (cytosol)
   Genes: cco:CCC13826_0513

29. Enoyl-[Acyl-Carrier-Protein] Reductase (Nadph) (N-C10:0) (rxn34709_c), EC 1.3.1.10, 2.3.1.85
   NADPH + 2 H+ + (2E)-Decenoyl-[acp] <=> NADP + Decanoyl-ACP  (cytosol)
   Genes: cco:CCC13826_0513

30. Crotonoyl-[Acyl-Carrier-Protein] Hydratase (rxn31321_c), EC 4.2.1.58
   (R)-3-Hydroxybutanoyl-[acyl-carrier protein] <=> But-2-enoyl-[acyl-carrier protein] + H2O  (cytosol)
   Genes: cco:CCC13826_2122

31. 2enoyl-acp reductase (c4:0) (rxn31253_c), EC 1.3.1.9, 2.3.1.86
   NAD + Butyryl-ACP <=> NADH + 2 H+ + But-2-enoyl-[acyl-carrier protein]  (cytosol)
   Genes: cco:CCC13826_0513

32. Enoyl-[Acyl-Carrier-Protein] Reductase (Nadph) (N-C4:0) (rxn34716_c), EC 1.3.1.10
   NADPH + 2 H+ + But-2-enoyl-[acyl-carrier protein] <=> NADP + Butyryl-ACP  (cytosol)
   Genes: cco:CCC13826_0513

33. Fatty-Acid Synthase (rxn31325_c), EC 2.3.1.85, 2.3.1.86, 4.2.1.58
   D-3-Hydroxydodecanoyl-[acp] <=> (2E)-Dodecenoyl-[acp] + H2O  (cytosol)
   Genes: cco:CCC13826_2122

34. Trans Dodec-2-Enoyl-[Acp] Reductase (rxn25749_c), EC 1.3.1.9, 2.3.1.86
   NAD + Dodecanoyl-ACP <=> NADH + 2 H+ + (2E)-Dodecenoyl-[acp]  (cytosol)
   Genes: cco:CCC13826_0513

35. Enoyl-[Acyl-Carrier-Protein] Reductase (Nadph) (N-C12:0) (rxn34710_c), EC 1.3.1.10, 1.3.1.39, 2.3.1.85
   NADPH + 2 H+ + (2E)-Dodecenoyl-[acp] <=> NADP + Dodecanoyl-ACP  (cytosol)
   Genes: cco:CCC13826_0513

36. Fatty-Acid Synthase (rxn31326_c), EC 2.3.1.85, 2.3.1.86, 4.2.1.59
   HMA <=> (2E)-Tetradecenoyl-[acp] + H2O  (cytosol)
   Genes: cco:CCC13826_2122

37. C-acyltransferase(decarboxylating, oxoacyl- and enoyl-reducing) (rxn31275_c), EC 1.3.1.9, 2.3.1.86
   NAD + Myristoyl-ACP <=> NADH + 2 H+ + (2E)-Tetradecenoyl-[acp]  (cytosol)
   Genes: cco:CCC13826_0513

38. C-acyltransferase(decarboxylating, oxoacyl- and enoyl-reducing and (rxn30116_c), EC 1.3.1.10, 2.3.1.85
   NADP + Myristoyl-ACP <=> NADPH + 2 H+ + (2E)-Tetradecenoyl-[acp]  (cytosol)
   Genes: cco:CCC13826_0513

39. Fatty-Acid Synthase (rxn31327_c), EC 2.3.1.85, 2.3.1.86, 4.2.1.61
   2 H+ + R-3-hydroxypalmitoyl-acyl-carrierprotein- <=> (2E)-Hexadecenoyl-[acp] + H2O  (cytosol)
   Genes: cco:CCC13826_2122

40. Hexadecanoyl-[Acyl-Carrier Protein:Malonyl-Coa (rxn31887_c), EC 1.3.1.10, 2.3.1.85
   NADPH + H+ + (2E)-Hexadecenoyl-[acp] <=> NADP + hexadecanoyl-acp  (cytosol)
   Genes: cco:CCC13826_0513

41. 2enoyl-acp reductase (c16:0) (rxn31277_c), EC 1.3.1.9, 2.3.1.86
   NAD + hexadecanoyl-acp <=> NADH + H+ + (2E)-Hexadecenoyl-[acp]  (cytosol)
   Genes: cco:CCC13826_0513

42. [Acyl-Carrier-Protein] Acetyltransferase (rxn05458_c)
   CoA + H+ + hexadecanoyl-acp => Palmitoyl-CoA + ACP  (cytosol)

43. Acyl-Coenzyme A Ligase (rxn37337_c), EC 6.2.1.3
   Palmitate + ATP + CoA => Palmitoyl-CoA + PPi + AMP + H+  (cytosol)
   Genes: avc:NCTC10951_00712 or cco:CCC13826_1773 or fmo:C4N19_11830

44. ACCOACr (rxn38011_c), EC 6.4.1.2
   ATP + Acetyl-CoA + H2CO3 => Malonyl-CoA + ADP + Phosphate + H+  (cytosol)
   Genes: cco:CCC13826_0941 or cco:CCC13826_0559 or cco:CCC13826_2103 or cco:CCC13826_2104